iCyn731 (Fxe/biomodels): Sulfur metabolism
Organism: an organism or community that the file does not name
3 reactions and 5 genes.
The model file names no subsystems; reactions are grouped by the subsystem or pathway that their identifiers have in BiGG, VMH, KEGG or MetaCyc, so a group may be only a fragment of its pathway.

- H2O + 3-phosphoadenylylsulfate → H+ + Phosphate + APS in the cytosol. 3'-Phospho-5'-adenylyl sulfate 3'(2')-phosphohydrolase (EC 3.1.3.7), encoded by Cyan7425_1058.
- 3-phosphoadenylylsulfate + trdrd → 2 H+ + Sulfite + Adenosine 3-5-bisphosphate + trdox in the cytosol. adenosine 3',5'-bisphosphate,sulfite:oxidized-thioredoxin oxidoreductase (EC 1.8.4.8), encoded by Cyan7425_2865.
- H2S2O3 + HCN ⇌ Sulfite + Thiocyanate in the cytosol. thiosulfate:cyanide sulfurtranserase (EC 2.8.1.1), encoded by (Cyan7425_1048 or Cyan7425_4850) and (Cyan7425_2873).

Genes: Cyan7425_1058, Cyan7425_2865, Cyan7425_1048, Cyan7425_4850, Cyan7425_2873